SRR22360828_bin.6 (ParkinsonLab/Chicken_microbiome): adenine and adenosine salvage III
Organism: an organism or community that the file does not name
20 reactions and 2 genes.

reaction | equation | compartment | EC | gene rule | PMID
Adenosine aminohydrolase | H2O + H+ + Adenosine -> NH3 + Inosine | cytosol | 3.5.4.4 | k141_74227_117_854 | -
inosine:phosphate alpha-D-ribosyltransferase | Phosphate + Inosine <-> Ribose 1-phosphate + HYXN | cytosol | 2.4.2.1 | k141_74227_33_851 | -
IMP:diphosphate phospho-D-ribosyltransferase | PRPP + HYXN -> PPi + H+ + IMP | cytosol | 2.4.2.8 | - | -
Deoxyinosine:orthophosphate ribosyltransferase | Phosphate + Deoxyinosine <-> HYXN + deoxyribose-1-phosphate | cytosol | 2.4.2.1 | k141_74227_33_851 | -
Deoxyguanosine:orthophosphate ribosyltransferase | Phosphate + Deoxyguanosine <-> Guanine + deoxyribose-1-phosphate | cytosol | 2.4.2.1 | k141_74227_33_851 | -
GMP:diphosphate 5-phospho-alpha-D-ribosyltransferase | PRPP + Guanine -> PPi + H+ + GMP | cytosol | 2.4.2.8 | - | -
guanosine:phosphate alpha-D-ribosyltransferase | Phosphate + Guanosine <-> Ribose 1-phosphate + Guanine | cytosol | 2.4.2.1 | k141_74227_33_851 | -
Adenosine:phosphate alpha-D-ribosyltransferase | Phosphate + Adenosine <-> Adenine + Ribose 1-phosphate | cytosol | 2.4.2.1 | k141_74227_33_851 | -
AMP:diphosphate phospho-D-ribosyltransferase | PRPP + Adenine -> PPi + H+ + AMP | cytosol | 2.4.2.8 | - | -
Deoxyadenosine:orthophosphate ribosyltransferase | Phosphate + Deoxyadenosine <-> Adenine + deoxyribose-1-phosphate | cytosol | 2.4.2.1 | k141_74227_33_851 | -
deoxyuridine:orthophosphate 2-deoxy-D-ribosyltransferase | Phosphate + Deoxyuridine <-> deoxyribose-1-phosphate + Uracil | cytosol | 2.4.2.1 | k141_74227_33_851 | -
purine-nucleoside:phosphate ribosyltransferase | Phosphate + Nebularine <-> Ribose 1-phosphate + Purine | cytosol | 2.4.2.1 | k141_74227_33_851 | -
N-Ribosylnicotinamide:orthophosphate ribosyltransferase | Phosphate + N-Ribosylnicotinamide -> H+ + Ribose 1-phosphate + Nicotinamide | cytosol | 2.4.2.1 | k141_74227_33_851 | -
Nicotinate D-ribonucleoside:orthophosphate ribosyltransferase | Phosphate + Nicotinate D-ribonucleoside -> H+ + Ribose 1-phosphate + Niacin | cytosol | 2.4.2.1 | k141_74227_33_851 | -
Xanthosine:orthophosphate ribosyltransferase | Phosphate + Xanthosine -> Ribose 1-phosphate + XAN | cytosol | 2.4.2.1 | k141_74227_33_851 | -
XMP:pyrophosphate phosphoribosyltransferase | PRPP + XAN -> PPi + H+ + XMP | cytosol | 2.4.2.8 | - | -
Deoxyadenosine aminohydrolase | H2O + H+ + Deoxyadenosine -> NH3 + Deoxyinosine | cytosol | 3.5.4.4 | k141_74227_117_854 | -
6-thioinosine 5'-monophosphate:diphosphate phospho-D-ribosyltransferase | PRPP + Mercaptopurine <-> PPi + 6-Thioinosine 5'-monophosphate | cytosol | 2.4.2.8 | - | -
6-methylthiopurine 5'-monophosphate ribonucleotide:diphosphate phospho-D-ribosyltransferase | PRPP + 6-Methylmercaptopurine -> PPi + 6-Methylthioinosine-5'-monophosphate | cytosol | 2.4.2.8 | - | -
6-thioguanosine monophosphate:diphosphate phospho-D-ribosyltransferase | PRPP + Thioguanine <-> PPi + 6-Thioguanosine monophosphate | cytosol | 2.4.2.8 | - | -

Genes: k141_74227_117_854, k141_74227_33_851